# S-Adenosyl-L-Methionine Biosynthesis (SMP0430299)

Organism: Pseudomonas alcaliphila 34
Category: Metabolite Pathway / Metabolic
Propagated by homology from SMP0000857

## Summary
S-adenosyl-L-methionine biosynthesis(SAM) is synthesized in the cytosol of the cell from L-methionine and ATP. This reaction is catalyzed by methionine adenosyltransferase. L methione is taken up from the environment through a complex reaction coupled transport and then proceeds too synthesize the s adenosylmethionine through a adenosylmethionine synthase. S-adenosylmethionine then interacts with a hydrogen ion through an adenosylmethionine decarboxylase resulting in a carbon dioxide and a S-adenosyl 3-methioninamine. This compound interacts with a putrescine through a spermidine synthase resulting in a spermidine, a hydrogen ion and a S-methyl-5'-thioadenosine. The latter compound is degraded by interacting with a water molecule through a 5' methylthioadenosine nucleosidase resulting in an adenine and a S-methylthioribose which is then release into the environment